Pathway: Glyoxylate and dicarboxylate metabolism - Sphingorhabdus sp. M41
KEGG pathway sphg00630
Organism: Sphingorhabdus sp. M41 (Prokaryotes > Bacteria > Alphaproteobacteria > Sphingorhabdus)
The steps and any description are KEGG's general ones. This genome's genes are matched to them by orthology.
Class: Metabolism > Carbohydrate metabolism

Glyoxylate cycle (module M00012, complete in this genome):
(1) Acetyl-CoA + Oxaloacetate <=> Citrate. Citrate + CoA <=> Acetyl-CoA + H2O + Oxaloacetate (R00351, EC 2.3.3.1). Catalysed by citrate synthase: gltA (AZE99_06220).
(2) Citrate <=> cis-Aconitate. Citrate <=> cis-Aconitate + H2O (R01325, EC 4.2.1.3). Catalysed by aconitate hydratase: AZE99_03860.
(3) cis-Aconitate <=> Isocitrate. Isocitrate <=> cis-Aconitate + H2O (R01900, EC 4.2.1.3). Catalysed by aconitate hydratase: AZE99_03860.
(4) Isocitrate => Glyoxylate. Isocitrate <=> Succinate + Glyoxylate (R00479, EC 4.1.3.1). Catalysed by isocitrate/methylisocitrate lyase: AZE99_09485.
(5) Acetyl-CoA + Glyoxylate <=> (S)-Malate. (S)-Malate + CoA <=> Acetyl-CoA + H2O + Glyoxylate (R00472, EC 2.3.3.9). Catalysed by malate synthase: AZE99_04980.
(6) (S)-Malate <=> Oxaloacetate. (S)-Malate + NAD+ <=> Oxaloacetate + NADH + H+ (R00342, EC 1.1.1.37). Catalysed by malate dehydrogenase: AZE99_01200.

Propanoyl-CoA metabolism, propanoyl-CoA => succinyl-CoA (module M00741, complete in this genome):
(1) Propanoyl-CoA => (S)-Methylmalonyl-CoA. ATP + Propanoyl-CoA + HCO3- <=> ADP + Orthophosphate + (S)-Methylmalonyl-CoA (R01859, EC 6.4.1.3). Catalysed by propionyl-CoA carboxylase alpha subunit: AZE99_07740; propionyl-CoA carboxylase beta subunit: AZE99_07700.
(2) (S)-Methylmalonyl-CoA => (R)-Methylmalonyl-CoA. (R)-Methylmalonyl-CoA <=> (S)-Methylmalonyl-CoA (R02765, EC 5.1.99.1). Catalysed by methylmalonyl-CoA/ethylmalonyl-CoA epimerase: AZE99_07715.
(3) (R)-Methylmalonyl-CoA <=> Succinyl-CoA (R00833, EC 5.4.99.2). Catalysed by methylmalonyl-CoA mutase: AZE99_07725.

Further reactions:
  Acetyl-CoA => Acetoacetyl-CoA. 2 Acetyl-CoA <=> CoA + Acetoacetyl-CoA (R00238, EC 2.3.1.9). Catalysed by acetyl-CoA C-acetyltransferase: AZE99_15790, AZE99_08590, AZE99_14055, AZE99_14500, AZE99_14550, AZE99_03145.
  (2S)-Ethylmalonyl-CoA <=> (2R)-Ethylmalonyl-CoA (R09979, EC 5.1.99.1). Catalysed by methylmalonyl-CoA/ethylmalonyl-CoA epimerase: AZE99_07715.
  2-Phosphoglycolate => Glycolate. 2-Phosphoglycolate + H2O <=> Glycolate + Orthophosphate (R01334, EC 3.1.3.18). Catalysed by phosphoglycolate phosphatase: AZE99_02765.
  Hydrogen peroxide => Oxygen. 2 Hydrogen peroxide <=> Oxygen + 2 H2O (R00009, EC 1.11.1.6). Catalysed by catalase: AZE99_09310.
  Glycine => L-Serine. 5,10-Methylenetetrahydrofolate + Glycine + H2O <=> Tetrahydrofolate + L-Serine (R00945, EC 2.1.2.1). Catalysed by glycine hydroxymethyltransferase: glyA (AZE99_05435).
  Hydroxypyruvate => D-Glycerate. D-Glycerate + NAD+ <=> Hydroxypyruvate + NADH + H+ (R01388, EC 1.1.1.26). Catalysed by glyoxylate reductase: AZE99_08600.
  Glycine => Ammonia. Glycine + Tetrahydrofolate + NAD+ <=> 5,10-Methylenetetrahydrofolate + Ammonia + CO2 + NADH + H+ (R01221, EC 1.4.1.27). Catalysed by glycine cleavage system P protein (glycine dehydrogenase) subunit 1: AZE99_10620; glycine cleavage system P protein (glycine dehydrogenase) subunit 2: AZE99_10615; dihydrolipoyl dehydrogenase: AZE99_01220, AZE99_07015, AZE99_07795; glycine cleavage system T protein (aminomethyltransferase): AZE99_10630; glycine cleavage system H protein: AZE99_10625.
  Formate <=> CO2. Formate + NAD+ <=> H+ + CO2 + NADH (R00519, EC 1.17.1.9). Catalysed by formate dehydrogenase major subunit: AZE99_04800; formate dehydrogenase iron-sulfur subunit: AZE99_04795; formate dehydrogenase subunit delta: AZE99_04805; formate dehydrogenase subunit gamma: AZE99_04790.
  Glycolate <=> Glyoxylate. Glycolate + NAD+ <=> Glyoxylate + NADH + H+ (R00717, EC 1.1.1.26). Catalysed by glyoxylate reductase: AZE99_08600.
  L-Glutamate => L-Glutamine. ATP + L-Glutamate + Ammonia <=> ADP + Orthophosphate + L-Glutamine (R00253, EC 6.3.1.2). Catalysed by glutamine synthetase: glnA (AZE99_03765).
  D-Glycerate => 2-Phospho-D-glycerate. D-Glycerate + ATP <=> 2-Phospho-D-glycerate + ADP (R08572, EC 2.7.1.165). Catalysed by glycerate 2-kinase: AZE99_07840.
  Acetate => Acetyl-CoA. ATP + Acetate + CoA <=> AMP + Diphosphate + Acetyl-CoA (R00235, EC 6.2.1.1). Catalysed by acetyl-CoA synthetase: AZE99_00685, AZE99_07930, AZE99_13690.
  N-Formylderivatives => Formate. 10-Formyltetrahydrofolate + H2O <=> Formate + Tetrahydrofolate (R00944, EC 3.5.1.10). Catalysed by formyltetrahydrofolate deformylase: purU (AZE99_04690).
  N-Formylderivatives => Formate. L-Formylkynurenine + H2O <=> Formate + L-Kynurenine (R01959, EC 3.5.1.9). Catalysed by arylformamidase: AZE99_14290.

Modules complete in this genome:
  Glyoxylate cycle (M00012)
  Propanoyl-CoA metabolism, propanoyl-CoA => succinyl-CoA (M00741)
  Glycine cleavage system (M00621)
